1206743.4 (emmamglass/ProbioticsAndWomensHealth): One carbon pool by folate
Organism: Nocardia veterana NBRC 100344
17 reactions and 21 genes.
The model file names no subsystems; reactions are grouped by the subsystem or pathway that their identifiers have in BiGG, VMH, KEGG or MetaCyc, so a group may be only a fragment of its pathway.
Identifiers like htr:EPV75_09235 are KEGG genes, often of other species, which seem to stand in for this genome's matching genes.

- 5-Formyltetrahydrofolate + H+ -> 5-10-Methenyltetrahydrofolate + H2O in the cytosol. RXN-6321 (EC 2.1.2.10), encoded by htr:EPV75_09235 or nno:NONO_c22820 or nde:NIDE1059.
- N-Formyl-GAR + 2 H+ + Tetrahydrofolate <-> GAR + H2O + 5-10-Methenyltetrahydrofolate in the cytosol. N2-Formyl-N1-(5-phospho-D-ribosyl)glycinamide formyltransferase (EC 2.1.2.2), encoded by nno:NONO_c67970 or ssan:NX02_14290 or fra:Francci3_1020.
- H+ + 10-Formyltetrahydrofolate <-> H2O + 5-10-Methenyltetrahydrofolate in the cytosol. Methenyltetrahydrofolate Cyclohydrolase (EC 3.5.4.9), encoded by pbk:Back11_04660 or nno:NONO_c32740.
- NADPH + 5-10-Methenyltetrahydrofolate <-> NADP + 5-10-Methylenetetrahydrofolate in the cytosol. Methylenetetrahydrofolate Dehydrogenase (Nadp+) (EC 1.5.1.5), encoded by pbk:Back11_04660 or nno:NONO_c32740.
- NADH + H+ + 5-10-Methylenetetrahydrofolate <-> 5-Methyltetrahydrofolate + NAD in the cytosol. 5-Methyltetrahydrofolate:Nad+ Oxidoreductase (EC 1.5.1.20), encoded by bbar:RHAL1_02630 or nno:NONO_c23500.
- NADPH + H+ + 5-10-Methylenetetrahydrofolate <-> NADP + 5-Methyltetrahydrofolate in the cytosol. 5,10-methylenetetrahydrofolate reductase (FADH)-(NADP) (EC 1.5.1.20), encoded by bbar:RHAL1_02630 or nno:NONO_c23500.
- 5-Formiminotetrahydrofolate + 2 H+ <-> NH3 + 5-10-Methenyltetrahydrofolate in the cytosol. 5-Formiminotetrahydrofolate ammonia-lyase (cyclizing) (EC 4.3.1.4), encoded by psub:Pelsub_P2340.
- ATP + 5-Formyltetrahydrofolate -> ADP + Phosphate + 5-10-Methenyltetrahydrofolate in the cytosol. 5-Formyltetrahydrofolate Cyclo-Ligase (EC 6.3.3.2), encoded by lpil:LIP_0154 or thep:DYI95_002260 or nno:NONO_c67700.
- L-Glutamate + 5-Formyltetrahydrofolate -> N-Formyl-L-glutamate + H+ + Tetrahydrofolate in the cytosol. 5-Formyltetrahydrofolate:L-glutamate N-formiminotransferase (EC 2.1.2.5), encoded by psub:Pelsub_P2340.
- 10-Formyltetrahydrofolate + L-Methionyl-tRNA <-> Tetrahydrofolate + N-Formylmethionyl-tRNA + H+ in the cytosol. 10-Formyltetrahydrofolate:L-methionyl-tRNA N-formyltransferase (EC 2.1.2.9), encoded by tmr:Tmar_0918 or nno:NONO_c08630 or nno:NONO_c45070 or fil:BN1229_v1_0741.
- ATP + Formate + Tetrahydrofolate <-> ADP + Phosphate + 10-Formyltetrahydrofolate in the cytosol. Formate--Tetrahydrofolate Ligase (EC 6.3.4.3), encoded by asac:ATHSA_0965.
- Folate + 2 NADPH + 2 H+ <-> 2 NADP + Tetrahydrofolate in the cytosol. 5,6,7,8-Tetrahydrofolate:Nadp+ Oxidoreductase (EC 1.5.1.3), encoded by dov:DSCO28_09140 or nno:NONO_c68280.
- NADP + Tetrahydrofolate <-> NADPH + H+ + Dihydrofolate in the cytosol. 5,6,7,8-tetrahydrofolate:NADP+ oxidoreductase (EC 1.5.1.3), encoded by dov:DSCO28_09140 or nno:NONO_c68280.
- NAD + Dihydrofolate <-> NADH + H+ + Folate in the cytosol. Dihydrofolate:NAD+ oxidoreductase (EC 1.5.1.3), encoded by dov:DSCO28_09140 or nno:NONO_c68280.
- 2 NAD + Tetrahydrofolate <-> 2 NADH + 2 H+ + Folate in the cytosol. 5,6,7,8-Tetrahydrofolate:NAD+ oxidoreductase (EC 1.5.1.3), encoded by dov:DSCO28_09140 or nno:NONO_c68280.
- NADP + Dihydrofolate <-> NADPH + H+ + Folate in the cytosol. Dihydrofolate:NADP+ oxidoreductase (EC 1.5.1.3), encoded by dov:DSCO28_09140 or nno:NONO_c68280.
- NADH + H+ + Dihydrofolate <-> NAD + Tetrahydrofolate in the cytosol. 5,6,7,8-Tetrahydrofolate:NAD+ oxidoreductase (EC 1.5.1.3), encoded by dov:DSCO28_09140 or nno:NONO_c68280.